SRR9205572.asm1 (Gibbons-Lab/2021_microbiome_course_data): Transport, Outer Membrane Porin
Organism: an organism or community that the file does not name
89 reactions and 5 genes.
The model file names no subsystems; reactions are grouped by the subsystem or pathway that their identifiers have in BiGG, VMH, KEGG or MetaCyc, so a group may be only a fragment of its pathway.

reaction | equation | compartment | EC | gene rule | PMID
3AMPtex: 3AMP transport via diffusion (extracellular to periplasm) | 3 AMP [extracellular space] ⇌ 3 AMP [periplasm] | several | - | - | -
3CMPtex: 3CMP transport via diffusion (extracellular to periplasm) | 3 CMP [extracellular space] ⇌ 3 CMP [periplasm] | several | - | - | -
3GMPtex: 3GMP transport via diffusion (extracellular to periplasm) | Guanosine 3 phosphate [extracellular space] ⇌ Guanosine 3 phosphate [periplasm] | several | - | - | -
3PEPTtex: LalaDgluMdap (tripeptide) transport via diffusion (extracellular to periplasm) | L-alanine-D-glutamate-meso-2,6-diaminoheptanedioate [extracellular space] ⇌ L-alanine-D-glutamate-meso-2,6-diaminoheptanedioate [periplasm] | several | - | - | -
3UMPtex: 3UMP transport via diffusion (extracellular to periplasm) | 3 UMP [extracellular space] ⇌ 3 UMP [periplasm] | several | - | - | -
ACGAtex: N-Acetyl-D-glucosamine transport via diffusion (extracellular to periplasm) | N-Acetyl-D-glucosamine [extracellular space] ⇌ N-Acetyl-D-glucosamine [periplasm] | several | - | - | -
ADEtex: Adenine transport via diffusion (extracellular to periplasm) | Adenine [extracellular space] ⇌ Adenine [periplasm] | several | - | - | -
ALAALAtex: D-alanyl-D-alanine (DalaDala) transport via diffusion (extracellular to periplasm) | D-Alanyl-D-alanine [extracellular space] ⇌ D-Alanyl-D-alanine [periplasm] | several | - | - | -
ALAtex: L-alanine transport via diffusion (extracellular to periplasm) | L-Alanine [extracellular space] ⇌ L-Alanine [periplasm] | several | - | - | -
ARGtex: L-arginine transport via diffusion (extracellular to periplasm) | L-Arginine [extracellular space] ⇌ L-Arginine [periplasm] | several | - | - | -
ASNtex: L-asparagine transport via diffusion (extracellular to periplasm) | L-Asparagine [extracellular space] ⇌ L-Asparagine [periplasm] | several | - | - | -
BUTtex: Butyrate transport via diffusion (extracellular to periplasm) | Butyrate (n-C4:0) [extracellular space] ⇌ Butyrate (n-C4:0) [periplasm] | several | - | - | -
CD2tex: Cadmium (Cd+2) transport via diffusion (extracellular to periplasm) | Cadmium [extracellular space] ⇌ Cadmium [periplasm] | several | - | - | -
CHLtex: Choline transport via diffusion (extracellular to periplasm) | Choline [extracellular space] ⇌ Choline [periplasm] | several | - | - | -
CLBtex: Cellobiose transport transport via diffusion extracellular to periplasm | Cellobiose [extracellular space] ⇌ Cellobiose [periplasm] | several | - | - | -
CMtex: Chloramphenicol transport via diffusion (extracellular to periplasm) | Chloramphenicol [extracellular space] ⇌ Chloramphenicol [periplasm] | several | - | - | -
CO2tex: CO2 transport via diffusion (extracellular to periplasm) | CO2 [extracellular space] ⇌ CO2 [periplasm] | several | - | none (spontaneous) | -
CRNtex: L-carnitine transport via diffusion (extracellular to periplasm) | L-Carnitine [extracellular space] ⇌ L-Carnitine [periplasm] | several | - | - | -
CYANtex: Cyanide transport via diffusion (extracellular to periplasm) | Hydrogen cyanide [extracellular space] ⇌ Hydrogen cyanide [periplasm] | several | - | - | -
DAMPtex: DAMP transport via diffusion (extracellular to periplasm) | DAMP [extracellular space] ⇌ DAMP [periplasm] | several | - | - | -
DCAtex: Decanoate transport via diffusion (extracellular to periplasm) | Decanoate (n-C10:0) [extracellular space] ⇌ Decanoate (n-C10:0) [periplasm] | several | - | - | -
DCMPtex: DCMP transport via diffusion (extracellular to periplasm) | DCMP [extracellular space] ⇌ DCMP [periplasm] | several | - | - | -
DGMPtex: DGMP transport via diffusion (extracellular to periplasm) | DGMP [extracellular space] ⇌ DGMP [periplasm] | several | - | - | -
DIMPtex: DIMP transport via diffusion (extracellular to periplasm) | DIMP C10H12N4O7P [extracellular space] ⇌ DIMP C10H12N4O7P [periplasm] | several | - | - | -
DOXRBCNtex: Doxorubicin transport via diffusion (extracellular to periplasm) | Doxorubicin [extracellular space] ⇌ Doxorubicin [periplasm] | several | - | - | -
DRIBtex: Deoxyribose transport via diffusion extracellular to periplasm | Deoxyribose [extracellular space] ⇌ Deoxyribose [periplasm] | several | - | - | -
DTMPtex: DTMP transport via diffusion (extracellular to periplasm) | DTMP [extracellular space] ⇌ DTMP [periplasm] | several | - | - | -
DUMPtex: DUMP transport via diffusion (extracellular to periplasm) | DUMP [extracellular space] ⇌ DUMP [periplasm] | several | - | - | -
D_LACtex: D-lactate transport via diffusion (extracellular to periplasm) | D-Lactate [extracellular space] ⇌ D-Lactate [periplasm] | several | - | - | -
FE2tex: Iron (II) transport via diffusion (extracellular to periplasm) | Fe2+ [extracellular space] ⇌ Fe2+ [periplasm] | several | - | k141_84_37 | -
FRUtex: D-fructose transport via diffusion (extracellular to periplasm) | D-Fructose [extracellular space] ⇌ D-Fructose [periplasm] | several | - | - | -
FUCtex: L-fucose transport via diffusion (extracellular to periplasm) | L-Fucose [extracellular space] ⇌ L-Fucose [periplasm] | several | - | - | -
FUSAtex: Fusidic acid transport via diffusion (extracellular to periplasm) | Fusidic acid [extracellular space] ⇌ Fusidic acid [periplasm] | several | - | - | -
GALBDtex: Beta D-galactose transport via diffusion (extracellular to periplasm) | Beta D-Galactose [extracellular space] ⇌ Beta D-Galactose [periplasm] | several | - | - | -
GALCTtex: D-galactarte transport via diffusion (extracellular to periplasm) | D-Galactarate [extracellular space] ⇌ D-Galactarate [periplasm] | several | - | - | -
GLCURtex: D-glucuronat transport via diffusion (extracellular to periplasm) | D-Glucuronate [extracellular space] ⇌ D-Glucuronate [periplasm] | several | - | - | -
GLNtex: L-glutamine transport via diffusion (extracellular to periplasm) | L-Glutamine [extracellular space] ⇌ L-Glutamine [periplasm] | several | - | - | -
GLUtex: L-glutamate transport via diffusion (extracellular to periplasm) | L-Glutamate [extracellular space] ⇌ L-Glutamate [periplasm] | several | - | - | -
GLYBtex: Glycine betaine transport via diffusion (extracellular to periplasm) | Glycine betaine [extracellular space] ⇌ Glycine betaine [periplasm] | several | - | - | -
GLYC2Ptex: Glycerol-2-phosphate transport via diffusion (extracellular to periplasm) | Glycerol 2-phosphate [extracellular space] ⇌ Glycerol 2-phosphate [periplasm] | several | - | - | -
GLYCLTtex: Glycolate transport via diffusion (extracellular to periplasm) | Glycolate [extracellular space] ⇌ Glycolate [periplasm] | several | - | - | -
H2O2tex: Hydrogen peroxide transport via diffusion (external) | Hydrogen peroxide [extracellular space] ⇌ Hydrogen peroxide [periplasm] | several | - | none (spontaneous) | -
H2Otex: H2O transport via diffusion (extracellular to periplasm) | H2O [extracellular space] ⇌ H2O [periplasm] | several | - | none (spontaneous) | -
H2Stex: H2s transport via diffusion (extracellular to periplasm) | Hydrogen sulfide [extracellular space] ⇌ Hydrogen sulfide [periplasm] | several | - | - | -
H2tex: Hydrogen transport via diffusion (extracellular to periplasm) | Hydrogen [extracellular space] ⇌ Hydrogen [periplasm] | several | - | k141_119_91 and k141_119_93 | -
HIStex: L-histidine transport via diffusion (extracellular to periplasm) | L-Histidine [extracellular space] ⇌ L-Histidine [periplasm] | several | - | - | -
HXAtex: Hexanoate transport via diffusion (extracellular to periplasm) | Hexanoate (n-C6:0) [extracellular space] ⇌ Hexanoate (n-C6:0) [periplasm] | several | - | - | -
ILEtex: L-isoleucine transport via diffusion (extracellular to periplasm) | L-Isoleucine [extracellular space] ⇌ L-Isoleucine [periplasm] | several | - | - | -
IMPtex: IMP transport via diffusion (extracellular to periplasm) | IMP [extracellular space] ⇌ IMP [periplasm] | several | - | - | -
INDOLEtex: Indole transport via diffusion (extracellular to periplasm) | Indole [extracellular space] ⇌ Indole [periplasm] | several | - | - | -
LALALGLUtex: L-alanyl-L-glutamate transport via diffusion (extracellular to periplasm) | L-alanine-L-glutamate [extracellular space] ⇌ L-alanine-L-glutamate [periplasm] | several | - | - | -
LYXtex: L-Lyxose transport via diffusion (extracellular to periplasm) | L-Lyxose [extracellular space] ⇌ L-Lyxose [periplasm] | several | - | - | -
L_LACtex: L-lactate transport via diffusion (extracellular to periplasm) | L-Lactate [extracellular space] ⇌ L-Lactate [periplasm] | several | - | - | -
MANtex: D-mannose transport via diffusion (extracellular to periplasm) | D-Mannose [extracellular space] ⇌ D-Mannose [periplasm] | several | - | - | -
MEOHtex: Methanol transport via diffusion (extracellular to periplasm) | Methanol [extracellular space] ⇌ Methanol [periplasm] | several | - | none (spontaneous) | -
METtex: L-methionine transport via diffusion (extracellular to periplasm) | L-Methionine [extracellular space] ⇌ L-Methionine [periplasm] | several | - | - | -
MG2tex: Magnesium (Mg+2) transport via diffusion (extracellular to periplasm) | Magnesium [extracellular space] ⇌ Magnesium [periplasm] | several | - | k141_119_162 | -
NH4tex: Ammonia transport via diffusion (extracellular to periplasm) | Ammonium [extracellular space] ⇌ Ammonium [periplasm] | several | - | none (spontaneous) | -
NO2tex: Nitrite transport via diffusion (extracellular to periplasm) | Nitrite [extracellular space] ⇌ Nitrite [periplasm] | several | - | - | -
NO3tex: Nitrate transport via diffusion (extracellular to periplasm) | Nitrate [extracellular space] ⇌ Nitrate [periplasm] | several | - | - | -
O2tex: Oxygen transport via diffusion (extracellular to periplasm) | O2 [extracellular space] ⇌ O2 [periplasm] | several | - | none (spontaneous) | -
OCTAtex: Octanoate transport via diffusion (extracellular to periplasm) | Octanoate (n-C8:0) [extracellular space] ⇌ Octanoate (n-C8:0) [periplasm] | several | - | - | -
ORNtex: Ornithine transport via diffusion (extracellular to periplasm) | Ornithine [extracellular space] ⇌ Ornithine [periplasm] | several | - | - | -
PACALDtex: Phenethylacetaldehyde transport via diffusion (extracellular to periplasm) | Phenylacetaldehyde [extracellular space] ⇌ Phenylacetaldehyde [periplasm] | several | - | - | -
PEAMNtex: Phenethylamine transport via diffusion (extracellular to periplasm) | Phenethylamine [extracellular space] ⇌ Phenethylamine [periplasm] | several | - | - | -
PROGLYtex: L-Prolinylglycine transport via diffusion (extracellular to periplasm) | L-Prolinylglycine [extracellular space] ⇌ L-Prolinylglycine [periplasm] | several | - | - | -
PROtex: L-proline transport via diffusion (extracellular to periplasm) | L-Proline [extracellular space] ⇌ L-Proline [periplasm] | several | - | - | -
PSERtex: Phospho-L-serine transport via diffusion (extracellular to periplasm) | O-Phospho-L-serine [extracellular space] ⇌ O-Phospho-L-serine [periplasm] | several | - | - | -
PTRCtex: Putrescine transport via diffusion (extracellular to periplasm) | Putrescine [extracellular space] ⇌ Putrescine [periplasm] | several | - | - | -
R5Ptex: Ribose 5-phosphate transport via diffusion (extracellular to periplasm) | Alpha-D-Ribose 5-phosphate [extracellular space] ⇌ Alpha-D-Ribose 5-phosphate [periplasm] | several | - | - | -
RMNtex: L-rhamnose transport via diffusion (extracellular to periplasm) | L-Rhamnose [extracellular space] ⇌ L-Rhamnose [periplasm] | several | - | - | -
SELtex: Selenate transport via diffusion (extracellular to periplasm) | Selenate [extracellular space] ⇌ Selenate [periplasm] | several | - | - | -
SLNTtex: Selenite transport via diffusion (extracellular to periplasm) | Selenite [extracellular space] ⇌ Selenite [periplasm] | several | - | - | -
SO3tex: Sulfite transport via diffusion (extracellular to periplasm) | Sulfite [extracellular space] ⇌ Sulfite [periplasm] | several | - | - | -
SO4tex: Sulfate transport via diffusion (extracellular to periplasm) | Sulfate [extracellular space] ⇌ Sulfate [periplasm] | several | - | k141_60_275 | -
SPMDtex: Spermidine transport via diffusion (extracellular to periplasm) | Spermidine [extracellular space] ⇌ Spermidine [periplasm] | several | - | - | -
SUCRtex: Sucrose transport transport via diffusion (extracellular to periplasm) | Sucrose [extracellular space] ⇌ Sucrose [periplasm] | several | - | - | -
TCYNTtex: Thiocyanate transport via diffusion (extracellular to periplasm) | Thiocyanate [extracellular space] ⇌ Thiocyanate [periplasm] | several | - | - | -
THRPtex: Phospho-L-threonine transport via diffusion (extracellular to periplasm) | L-Threonine O-3-phosphate [extracellular space] ⇌ L-Threonine O-3-phosphate [periplasm] | several | - | - | -
TREtex: Trehalose transport via diffusion (extracellular to periplasm) | Trehalose [extracellular space] ⇌ Trehalose [periplasm] | several | - | - | -
TSULtex: Thiosulfate transport via diffusion (extracellular to periplasm) | Thiosulfate [extracellular space] ⇌ Thiosulfate [periplasm] | several | - | - | -
TTRCYCtex: Tetracycline transport via diffusion (extracellular to periplasm) | Tetracycline [extracellular space] ⇌ Tetracycline [periplasm] | several | - | - | -
UDPGtex: UDPglucose transport via diffusion (extracellular to periplasm) | UDPglucose [extracellular space] ⇌ UDPglucose [periplasm] | several | - | - | -
URATEtex: Uric acid transport | Urate [extracellular space] ⇌ Urate [periplasm] | several | - | - | -
URAtex: Uracil transport via diffusion (extracellular to periplasm) | Uracil [extracellular space] ⇌ Uracil [periplasm] | several | - | - | -
VALtex: L-valine transport via diffusion (extracellular to periplasm) | L-Valine [extracellular space] ⇌ L-Valine [periplasm] | several | - | - | -
XANtex: Xanthine transport via diffusion (extracellular to periplasm) | Xanthine [extracellular space] ⇌ Xanthine [periplasm] | several | - | - | -
XMPtex: XMP transport via diffusion (extracellular to periplasm) | Xanthosine 5'-phosphate [extracellular space] ⇌ Xanthosine 5'-phosphate [periplasm] | several | - | - | -
XYLtex: D-xylose transport via diffusion (extracellular to periplasm) | D-Xylose [extracellular space] ⇌ D-Xylose [periplasm] | several | - | - | -

Genes: k141_84_37, k141_119_91, k141_119_93, k141_119_162, k141_60_275